Metabolic pathways - Stutzerimonas stutzeri ATCC 17588 = LMG 11199 (part 6 of 8)
KEGG pathway psz01100
Organism: Stutzerimonas stutzeri ATCC 17588 = LMG 11199 (Prokaryotes > Bacteria > other Gammaproteobacteria > Stutzerimonas)
Genes are placed on KEGG's reference pathway by orthology. The organism may not use every step.

Further reactions
- gamma-L-Glutamylputrescine <=> gamma-Glutamyl-gamma-aminobutyraldehyde. gamma-L-Glutamylputrescine + H2O + Oxygen <=> gamma-Glutamyl-gamma-aminobutyraldehyde + Ammonia + Hydrogen peroxide (R07415, EC 1.4.3.-). Catalysed by gamma-glutamylputrescine oxidase: PSTAB_0517, PSTAB_2271.
- (S)-Malate <=> Pyruvate + CO2. (S)-Malate + NADP+ <=> Pyruvate + CO2 + NADPH + H+ (R00216, EC 1.1.1.40). Catalysed by malate dehydrogenase (oxaloacetate-decarboxylating)(NADP+): maeB (PSTAB_0588).
- sn-Glycerol 3-phosphate <=> 1-Acyl-sn-glycerol 3-phosphate. sn-Glycerol 3-phosphate + Acyl-CoA <=> 1-Acyl-sn-glycerol 3-phosphate + CoA (R00851, EC 2.3.1.15). Catalysed by glycerol-3-phosphate O-acyltransferase: plsB (PSTAB_2687).
- 1-Acyl-sn-glycerol 3-phosphate <=> Phosphatidate. Phosphatidate + CoA <=> 1-Acyl-sn-glycerol 3-phosphate + Acyl-CoA (R02241, EC 2.3.1.51). Catalysed by 1-acyl-sn-glycerol-3-phosphate acyltransferase: PSTAB_0013.
- (S)-1-Pyrroline-5-carboxylate <=> L-Proline. L-Proline + NAD+ <=> (S)-1-Pyrroline-5-carboxylate + NADH + H+ (R01248, EC 1.5.1.2). Catalysed by pyrroline-5-carboxylate reductase: proC.
- 3-(Methylthio)propanoyl-CoA <=> 3-(Methylthio)acryloyl-CoA. 3-(Methylthio)propanoyl-CoA + Acceptor <=> 3-(Methylthio)acryloyl-CoA + Reduced acceptor (R11130, EC 1.3.99.41). Catalysed by 3-(methylsulfanyl)propanoyl-CoA dehydrogenase: PSTAB_0343, PSTAB_3808, PSTAB_3811.
- Canthaxanthin <=> Phoenicoxanthin. Canthaxanthin + 2 Reduced ferredoxin + H+ + Oxygen <=> Phoenicoxanthin + 2 Oxidized ferredoxin + H2O (R07568, EC 1.14.15.24). Catalysed by beta-carotene 3-hydroxylase: crtZ.
- Phoenicoxanthin <=> Astaxanthin. Phoenicoxanthin + 2 Reduced ferredoxin + H+ + Oxygen <=> Astaxanthin + 2 Oxidized ferredoxin + H2O (R07572, EC 1.14.15.24). Catalysed by beta-carotene 3-hydroxylase: crtZ.
- Prephenate <=> 3-(4-Hydroxyphenyl)pyruvate. Prephenate + NAD+ <=> 3-(4-Hydroxyphenyl)pyruvate + CO2 + NADH + H+ (R01728, EC 1.3.1.12). Catalysed by cyclohexadieny/prephenate dehydrogenase / 3-phosphoshikimate 1-carboxyvinyltransferase: PSTAB_2219.
- 4-Aminobutanoate <=> Succinate semialdehyde. 4-Aminobutanoate + 2-Oxoglutarate <=> Succinate semialdehyde + L-Glutamate (R01648, EC 2.6.1.19). Catalysed by 5-aminovalerate/4-aminobutyrate aminotransferase: gabT.
- Succinate semialdehyde <=> Succinate. Succinate semialdehyde + NAD+ + H2O <=> Succinate + NADH + H+ (R00713, EC 1.2.1.16). Catalysed by succinate-semialdehyde dehydrogenase / glutarate-semialdehyde dehydrogenase: gabD.
- Succinate semialdehyde <=> Succinate. Succinate semialdehyde + NADP+ + H2O <=> Succinate + NADPH + H+ (R00714, EC 1.2.1.16, 1.2.1.79). Catalysed by succinate-semialdehyde dehydrogenase / glutarate-semialdehyde dehydrogenase: gabD.
- Siroheme <=> 12,18-Didecarboxysiroheme. Siroheme <=> 12,18-Didecarboxysiroheme + 2 CO2 (R12000, EC 4.1.1.111). Catalysed by siroheme decarboxylase: nirH (PSTAB_3497), nirG (PSTAB_3498), nirL (PSTAB_3499), nirD (PSTAB_3500).
- L-Arogenate <=> L-Phenylalanine. L-Arogenate <=> L-Phenylalanine + H2O + CO2 (R00691, EC 4.2.1.51). Catalysed by chorismate mutase / prephenate dehydratase: pheA.
- L-Ornithine <=> Putrescine. L-Ornithine <=> Putrescine + CO2 (R00670, EC 4.1.1.17). Catalysed by ornithine decarboxylase: speC (PSTAB_0895).
- Nitrite <=> Ammonia. Ammonia + 3 NADP+ + 2 H2O <=> Nitrite + 3 NADPH + 3 H+ (R00789, EC 1.7.1.4). Catalysed by nitrite reductase [NAD(P)H] small subunit: PSTAB_2307; nitrite reductase [NAD(P)H] large subunit: PSTAB_2306.
- Thiosulfate <=> Tetrathionate. 2 Thiosulfate + 2 Ferricytochrome c <=> Tetrathionate + 2 Ferrocytochrome c (R00029, EC 1.8.2.2). Catalysed by thiosulfate dehydrogenase: PSTAB_2868.
- Hexadecanoic acid <=> Palmitoyl-CoA. ATP + Hexadecanoic acid + CoA <=> AMP + Palmitoyl-CoA + Diphosphate (R01280, EC 6.2.1.3). Catalysed by long-chain-fatty-acid---CoA ligase: PSTAB_0158, PSTAB_0803, fadD (PSTAB_3001), PSTAB_3002.
- D-Ribose 5-phosphate <=> 5-Phospho-alpha-D-ribose 1-diphosphate. ATP + D-Ribose 5-phosphate <=> AMP + 5-Phospho-alpha-D-ribose 1-diphosphate (R01049, EC 2.7.6.1). Catalysed by ribose-phosphate pyrophosphokinase: PSTAB_0751, PSTAB_2005, prsA (PSTAB_3237).
- Thiosulfate <=> Sulfate. Thiosulfate + 5 H2O + 8 Ferricytochrome c <=> 2 Sulfate + 8 Ferrocytochrome c + 10 H+ (R10151). Catalysed by sulfur-oxidizing protein SoxY: PSTAB_2153.
- 2-Oxoadipate <=> Glutaryl-CoA. 2-Oxoadipate + CoA + NAD+ <=> Glutaryl-CoA + CO2 + NADH + H+ (R01933, EC 1.2.1.-). Catalysed by dihydrolipoyl dehydrogenase: lpdG; 2-oxoglutarate dehydrogenase E2 component (dihydrolipoamide succinyltransferase): kgdB.
- 3-Dehydroshikimate <=> 3,4-Dihydroxybenzoate. 3-Dehydroshikimate <=> 3,4-Dihydroxybenzoate + H2O (R01627, EC 4.2.1.118). Catalysed by 3-dehydroshikimate dehydratase: PSTAB_0263.
- Cadaverine <=> N-Hydroxycadaverine. Cadaverine + FADH2 + Oxygen <=> N-Hydroxycadaverine + FAD + H2O (R13598, EC 1.14.13.-). Catalysed by putrescine/cadaverine/1,3-diaminopropane N-hydroxylase: PSTAB_3658.
- Malonyl-[acyl-carrier protein] + Hexadecanoyl-[acp] <=> 3-Oxostearoyl-[acp]. Hexadecanoyl-[acp] + Malonyl-[acyl-carrier protein] <=> 3-Oxostearoyl-[acp] + Acyl-carrier protein + CO2 (R07762, EC 2.3.1.179, 2.3.1.41). Catalysed by 3-oxoacyl-[acyl-carrier-protein] synthase I: fabB; 3-oxoacyl-[acyl-carrier-protein] synthase II: fabF.
- 3-Oxostearoyl-[acp] <=> (3R)-3-Hydroxyoctadecanoyl-[acyl-carrier protein]. 3-Oxostearoyl-[acp] + NADPH + H+ <=> (3R)-3-Hydroxyoctadecanoyl-[acyl-carrier protein] + NADP+ (R07763, EC 1.1.1.100). Catalysed by 3-oxoacyl-[acyl-carrier protein] reductase: PSTAB_1898, fabG, speA.
- (3R)-3-Hydroxyoctadecanoyl-[acyl-carrier protein] <=> (2E)-Octadecenoyl-[acp]. (3R)-3-Hydroxyoctadecanoyl-[acyl-carrier protein] <=> (2E)-Octadecenoyl-[acp] + H2O (R07764, EC 2.3.1.-, 4.2.1.-). Catalysed by 3-hydroxyacyl-[acyl-carrier-protein] dehydratase: fabZ.
- (2E)-Octadecenoyl-[acp] <=> Octadecanoyl-[acyl-carrier protein]. (2E)-Octadecenoyl-[acp] + NADH + H+ <=> Octadecanoyl-[acyl-carrier protein] + NAD+ (R07765, EC 1.3.1.9). Catalysed by enoyl-[acyl-carrier protein] reductase I: fabI.
- Retinol <=> Retinal. Retinol + NAD+ <=> Retinal + NADH + H+ (R02124, EC 1.1.1.1). Catalysed by S-(hydroxymethyl)glutathione dehydrogenase / alcohol dehydrogenase: adhC (PSTAB_1467); alcohol dehydrogenase, propanol-preferring: adhA (PSTAB_0773), adhA (PSTAB_4136).
- Links beta-Carotene and Zeaxanthin. beta-Carotene + 4 Reduced ferredoxin + 2 H+ + 2 Oxygen <=> Zeaxanthin + 4 Oxidized ferredoxin + 2 H2O (R09747, EC 1.14.15.24). Catalysed by beta-carotene 3-hydroxylase: crtZ.
- CoA <=> Acyl-carrier protein. CoA + Apo-[acyl-carrier protein] <=> Adenosine 3',5'-bisphosphate + Acyl-carrier protein (R01625, EC 2.7.8.7). Catalysed by enterobactin synthetase component D / holo-[acyl-carrier protein] synthase: PSTAB_2405.
- Acyl-carrier protein <=> Pantetheine 4'-phosphate. Acyl-carrier protein + H2O <=> Pantetheine 4'-phosphate + Apo-[acyl-carrier protein] (R01623, EC 3.1.4.14). Catalysed by acyl carrier protein phosphodiesterase: PSTAB_1044.
- Pantetheine 4'-phosphate <=> Dephospho-CoA. Dephospho-CoA + H2O <=> Pantetheine 4'-phosphate + AMP (R03036, EC 3.6.1.9). Catalysed by nucleoside triphosphate diphosphatase: mazG (PSTAB_2651).
- Acetoacetyl-CoA <=> Acetoacetate. Succinyl-CoA + Acetoacetate <=> Succinate + Acetoacetyl-CoA (R00410, EC 2.8.3.5). Catalysed by 3-oxoacid CoA-transferase subunit A: PSTAB_3257; 3-oxoacid CoA-transferase subunit B: PSTAB_3258.
- Acetoacetyl-CoA <=> (S)-3-Hydroxybutanoyl-CoA. (S)-3-Hydroxybutanoyl-CoA + NADP+ <=> Acetoacetyl-CoA + NADPH + H+ (R01976, EC 1.1.1.157). Catalysed by 3-hydroxybutyryl-CoA dehydrogenase: paaC.
- (S)-3-Hydroxybutanoyl-CoA <=> (R)-3-Hydroxybutanoyl-CoA (R03276, EC 5.1.2.3). Catalysed by 3-hydroxyacyl-CoA dehydrogenase / enoyl-CoA hydratase / 3-hydroxybutyryl-CoA epimerase / enoyl-CoA isomerase: faoA.
- 3-Oxopropanoate <=> beta-Alanine. L-Alanine + 3-Oxopropanoate <=> Pyruvate + beta-Alanine (R00907, EC 2.6.1.18). Catalysed by beta-alanine--pyruvate transaminase: PSTAB_0054.
- Propanoyl-CoA <=> Propanoyl phosphate. Propanoyl-CoA + Orthophosphate <=> Propanoyl phosphate + CoA (R00921, EC 2.3.1.8). Catalysed by phosphate acetyltransferase: PSTAB_1030.
- Propanoyl-CoA <=> 2-Methylacetoacetyl-CoA. Propanoyl-CoA + Acetyl-CoA <=> CoA + 2-Methylacetoacetyl-CoA (R00927, EC 2.3.1.16). Catalysed by acetyl-CoA acyltransferase: fadA, PSTAB_2403.
- 2,5-Dichloro-4-oxohex-2-enedioate <=> 2,5-Dichloro-carboxymethylenebut-2-en-4-olide. 2,5-Dichloro-carboxymethylenebut-2-en-4-olide + H2O <=> 2,5-Dichloro-4-oxohex-2-enedioate (R06835, EC 3.1.1.45). Catalysed by carboxymethylenebutenolidase: PSTAB_2988.
- Fumarate <=> L-Aspartate. L-Aspartate <=> Fumarate + Ammonia (R00490, EC 4.3.1.1). Catalysed by aspartate ammonia-lyase: aspA (PSTAB_0260).
- L-Glutamate <=> L-Glutamine. L-Glutamine + H2O <=> L-Glutamate + Ammonia (R00256, EC 3.5.1.2, 6.3.5.5). Catalysed by glutaminase: PSTAB_0254; carbamoyl-phosphate synthase large subunit: carB; carbamoyl-phosphate synthase small subunit: carA.
- 2-Oxoglutaramate <=> 2-Oxoglutarate. 2-Oxoglutaramate + H2O <=> 2-Oxoglutarate + Ammonia (R00269, EC 3.5.1.3). Catalysed by omega-amidase: PSTAB_3070.
- L-Glutamate <=> D-Glutamate (R00260, EC 5.1.1.3). Catalysed by glutamate racemase: murI (PSTAB_3228).
- 2-Oxoglutarate <=> L-Glutamate. 2 L-Glutamate + NADP+ <=> L-Glutamine + 2-Oxoglutarate + NADPH + H+ (R00114, EC 1.4.1.13). Catalysed by glutamate synthase (NADPH) large chain: gltB; glutamate synthase (NADPH) small chain: gltD.
- L-Glutamate <=> (S)-1-Pyrroline-5-carboxylate. (S)-1-Pyrroline-5-carboxylate + NAD+ + 2 H2O <=> L-Glutamate + NADH + H+ (R00707, EC 1.2.1.88). Catalysed by RHH-type transcriptional regulator, proline utilization regulon repressor / proline dehydrogenase / delta 1-pyrroline-5-carboxylate dehydrogenase: putA.
- 2-Oxoglutarate <=> L-Glutamate. L-Glutamate + NAD+ + H2O <=> 2-Oxoglutarate + Ammonia + NADH + H+ (R00243, EC 1.4.1.2). Catalysed by glutamate dehydrogenase: PSTAB_2291.
- Glyoxylate <=> 2-Hydroxy-3-oxopropanoate. 2 Glyoxylate <=> 2-Hydroxy-3-oxopropanoate + CO2 (R00013, EC 4.1.1.47). Catalysed by tartronate-semialdehyde synthase: PSTAB_3160.
- Glyoxylate <=> Glycolate. Glycolate + NADP+ <=> Glyoxylate + NADPH + H+ (R00465, EC 1.1.1.79). Catalysed by glyoxylate/hydroxypyruvate reductase: PSTAB_1495.
- (4R)-4-Hydroxy-2-oxoglutarate <=> L-erythro-4-Hydroxyglutamate. L-erythro-4-Hydroxyglutamate + 2-Oxoglutarate <=> (4R)-4-Hydroxy-2-oxoglutarate + L-Glutamate (R05052, EC 2.6.1.1). Catalysed by aspartate aminotransferase: phhC.
- L-erythro-4-Hydroxyglutamate <=> L-1-Pyrroline-3-hydroxy-5-carboxylate. L-1-Pyrroline-3-hydroxy-5-carboxylate + NAD+ + 2 H2O <=> L-erythro-4-Hydroxyglutamate + NADH + H+ (R04444, EC 1.2.1.88). Catalysed by RHH-type transcriptional regulator, proline utilization regulon repressor / proline dehydrogenase / delta 1-pyrroline-5-carboxylate dehydrogenase: putA.
- L-erythro-4-Hydroxyglutamate <=> L-1-Pyrroline-3-hydroxy-5-carboxylate. L-1-Pyrroline-3-hydroxy-5-carboxylate + NADP+ + 2 H2O <=> L-erythro-4-Hydroxyglutamate + NADPH + H+ (R04445, EC 1.2.1.88). Catalysed by RHH-type transcriptional regulator, proline utilization regulon repressor / proline dehydrogenase / delta 1-pyrroline-5-carboxylate dehydrogenase: putA.
- L-erythro-4-Hydroxyglutamate <=> L-4-Hydroxyglutamate semialdehyde. L-erythro-4-Hydroxyglutamate + NADH + H+ <=> L-4-Hydroxyglutamate semialdehyde + NAD+ + H2O (R05051, EC 1.2.1.88). Catalysed by RHH-type transcriptional regulator, proline utilization regulon repressor / proline dehydrogenase / delta 1-pyrroline-5-carboxylate dehydrogenase: putA.
- Glyoxylate <=> Glycolate. Glycolate + Acceptor <=> Glyoxylate + Reduced acceptor (R00476, EC 1.1.99.14). Catalysed by glycolate dehydrogenase FAD-linked subunit: glcD; glycolate dehydrogenase FAD-binding subunit: glcE; glycolate dehydrogenase iron-sulfur subunit: glcF.
- Hydroxypyruvate <=> 2-Hydroxy-3-oxopropanoate (R01394, EC 5.3.1.22). Catalysed by hydroxypyruvate isomerase: PSTAB_3014, PSTAB_3161.
- Glycine <=> L-Threonine. L-Threonine <=> Glycine + Acetaldehyde (R00751, EC 4.1.2.48). Catalysed by threonine aldolase: PSTAB_1309, ltaA (PSTAB_1696).
- Ammonia <=> Hydroxylamine. Ammonia + NAD+ + H2O <=> Hydroxylamine + NADH + H+ (R00143, EC 1.7.99.1). Catalysed by nitrite reductase (NO-forming) / hydroxylamine reductase: nirS.
- Oxaloacetate <=> Pyruvate. Oxaloacetate <=> Pyruvate + CO2 (R00217, EC 4.1.1.112). Catalysed by oxaloacetate decarboxylase: bcpA (PSTAB_3695).
- Acetate <=> Acetyl adenylate. ATP + Acetate <=> Diphosphate + Acetyl adenylate (R00316, EC 6.2.1.1). Catalysed by acetyl-CoA synthetase: acsA.
- Acetyl adenylate <=> Acetyl-CoA. Acetyl adenylate + CoA <=> AMP + Acetyl-CoA (R00236, EC 6.2.1.1). Catalysed by acetyl-CoA synthetase: acsA.
- Acetaldehyde <=> Acetate. Acetaldehyde + NADP+ + H2O <=> Acetate + NADPH + H+ (R00711, EC 1.2.1.-). Catalysed by aldehyde dehydrogenase: aldA (PSTAB_1965), PSTAB_3643.
- D-Ribose 1,5-bisphosphate <=> 5-Phospho-alpha-D-ribose 1-diphosphate. D-Ribose 1,5-bisphosphate + ATP <=> 5-Phospho-alpha-D-ribose 1-diphosphate + ADP (R06836, EC 2.7.4.23). Catalysed by ribose 1,5-bisphosphokinase: phnN (PSTAB_4104).
- Pyruvate <=> Acetyl-CoA. Pyruvate + CoA + NAD+ <=> Acetyl-CoA + CO2 + NADH + H+ (R00209, EC 1.2.1.104). Catalysed by pyruvate dehydrogenase E1 component: aceE (PSTAB_3803); dihydrolipoyl dehydrogenase: lpdG; pyruvate dehydrogenase E2 component (dihydrolipoyllysine-residue acetyltransferase): aceB (PSTAB_3804).
- Pyruvate <=> (R)-Lactate. (R)-Lactate + Acceptor <=> Pyruvate + Reduced acceptor (R00297, EC 1.1.99.6). Catalysed by D-lactate dehydrogenase: PSTAB_3385.
- Pyruvate <=> (R)-Lactate. (R)-Lactate + NAD+ <=> Pyruvate + NADH + H+ (R00704, EC 1.1.1.28). Catalysed by D-lactate dehydrogenase: ldhA (PSTAB_0270).
- L-Cysteate <=> 3-Sulfopyruvate. L-Cysteate + 2-Oxoglutarate <=> 3-Sulfopyruvate + L-Glutamate (R02433, EC 2.6.1.1). Catalysed by aspartate aminotransferase: phhC.
- D-Alanine <=> D-Alanyl-D-alanine. ATP + 2 D-Alanine <=> ADP + Orthophosphate + D-Alanyl-D-alanine (R01150, EC 6.3.2.4). Catalysed by D-alanine-D-alanine ligase: PSTAB_0987.
- Pyruvate <=> Mercaptopyruvate. Mercaptopyruvate + Thioredoxin <=> Hydrogen sulfide + Pyruvate + Thioredoxin disulfide (R03105, EC 2.8.1.2). Catalysed by thiosulfate/3-mercaptopyruvate sulfurtransferase: PSTAB_1303, rhdA (PSTAB_3755).
- D-Cysteine <=> Pyruvate. D-Cysteine + H2O <=> Hydrogen sulfide + Ammonia + Pyruvate (R01874, EC 4.4.1.15). Catalysed by D-cysteine desulfhydrase: PSTAB_2229.
- Pyruvate <=> Acetate. Pyruvate + Ubiquinone + H2O <=> Acetate + Ubiquinol + CO2 (R03145, EC 1.2.5.1). Catalysed by pyruvate dehydrogenase (quinone): poxB (PSTAB_2017).
- 3-Sulfinylpyruvate <=> 3-Sulfino-L-alanine. 3-Sulfino-L-alanine + 2-Oxoglutarate <=> 3-Sulfinylpyruvate + L-Glutamate (R02619, EC 2.6.1.1). Catalysed by aspartate aminotransferase: phhC.
- L-Cysteine + [Enzyme]-cysteine <=> [Enzyme]-S-sulfanylcysteine. [Enzyme]-cysteine + L-Cysteine <=> [Enzyme]-S-sulfanylcysteine + L-Alanine (R07460, EC 2.8.1.7). Catalysed by cysteine desulfurase: iscS (PSTAB_3089).
- Sulfoacetaldehyde <=> 2-Hydroxyethanesulfonate. Sulfoacetaldehyde + NADPH + H+ <=> 2-Hydroxyethanesulfonate + NADP+ (R02600, EC 1.1.1.313). Catalysed by sulfoacetaldehyde reductase: PSTAB_4103.
- Mercaptopyruvate <=> L-Cysteine. L-Cysteine + 2-Oxoglutarate <=> Mercaptopyruvate + Glutamate (R00896, EC 2.6.1.1). Catalysed by aspartate aminotransferase: phhC.
- Phosphoenolpyruvate <=> Pyruvate. Nucleoside triphosphate + Pyruvate <=> NDP + Phosphoenolpyruvate (R02320, EC 2.7.1.40). Catalysed by pyruvate kinase: pykA, pykF.
- Oxaloacetate <=> L-Aspartate. L-Aspartate + H2O + Oxygen <=> Oxaloacetate + Ammonia + Hydrogen peroxide (R00357, EC 1.4.3.16). Catalysed by L-aspartate oxidase: nadB.
- Oxaloacetate <=> Pyruvate. Oxaloacetate + 2 Sodium cation <=> Pyruvate + CO2 + 2 Sodium cation (R12212, EC 7.2.4.2). Catalysed by oxaloacetate decarboxylase (Na+ extruding) subunit alpha: PSTAB_1316; oxaloacetate decarboxylase (Na+ extruding) subunit gamma: PSTAB_1315; carboxybiotin decarboxylase: PSTAB_1317.
- Glyoxylate <=> Glycolate. Glycolate + NAD+ <=> Glyoxylate + NADH + H+ (R00717, EC 1.1.1.29). Catalysed by glycerate dehydrogenase: hprA.
- 2-Oxoglutarate <=> Succinyl-CoA. 2-Oxoglutarate + CoA + NAD+ <=> Succinyl-CoA + CO2 + NADH + H+ (R08549, EC 1.2.1.105). Catalysed by 2-oxoglutarate dehydrogenase E1 component: sucA; dihydrolipoyl dehydrogenase: lpdG; 2-oxoglutarate dehydrogenase E2 component (dihydrolipoamide succinyltransferase): kgdB.
- D-Glutamate <=> D-Glutamine. D-Glutamine + H2O <=> D-Glutamate + Ammonia (R01579, EC 3.5.1.2). Catalysed by glutaminase: PSTAB_0254.
- (3S)-Citramalyl-CoA <=> Itaconyl-CoA. (3S)-Citramalyl-CoA <=> Itaconyl-CoA + H2O (R02491, EC 4.2.1.56). Catalysed by itaconyl-CoA hydratase / mesaconyl-C4 CoA hydratase: PSTAB_1603.
- (3S)-Citramalyl-CoA <=> (S)-2-Methylmalate. Succinyl-CoA + (S)-2-Methylmalate <=> Succinate + (3S)-Citramalyl-CoA (R03154, EC 2.8.3.22). Catalysed by itaconate CoA-transferase: PSTAB_1607.
- 5'-Methylthioadenosine <=> 5'-S-Methyl-5'-thioinosine. 5'-Methylthioadenosine + H2O <=> 5'-S-Methyl-5'-thioinosine + Ammonia (R09660, EC 3.5.4.31). Catalysed by 5-methylthioadenosine/S-adenosylhomocysteine deaminase: PSTAB_2202.
- 5'-S-Methyl-5'-thioinosine <=> S-Methyl-5-thio-D-ribose 1-phosphate. 5'-S-Methyl-5'-thioinosine + Orthophosphate <=> Hypoxanthine + S-Methyl-5-thio-D-ribose 1-phosphate (R09668, EC 2.4.2.44). Catalysed by 5'-methylthioinosine phosphorylase: PSTAB_1632.
- 2-Methylpropanoyl-CoA <=> 2-Methylprop-2-enoyl-CoA. 2-Methylpropanoyl-CoA + Acceptor <=> 2-Methylprop-2-enoyl-CoA + Reduced acceptor (R02661, EC 1.3.8.1, 1.3.8.7). Catalysed by butyryl-CoA dehydrogenase: PSTAB_1812; acyl-CoA dehydrogenase: acd, PSTAB_2082, PSTAB_3524.
- 2-Methylprop-2-enoyl-CoA <=> (S)-3-Hydroxyisobutyryl-CoA. 2-Methylprop-2-enoyl-CoA + H2O <=> (S)-3-Hydroxyisobutyryl-CoA (R04224, EC 4.2.1.17). Catalysed by enoyl-CoA hydratase: PSTAB_1820; 3-hydroxyacyl-CoA dehydrogenase / enoyl-CoA hydratase / 3-hydroxybutyryl-CoA epimerase / enoyl-CoA isomerase: faoA.
- (S)-3-Hydroxyisobutyrate <=> (S)-Methylmalonate semialdehyde. (S)-3-Hydroxyisobutyrate + NAD+ <=> (S)-Methylmalonate semialdehyde + NADH + H+ (R05066, EC 1.1.1.31). Catalysed by 3-hydroxyisobutyrate dehydrogenase: mmsB (PSTAB_1819).
- (S)-Methylmalonate semialdehyde <=> Propanoyl-CoA. (S)-Methylmalonate semialdehyde + CoA + NAD+ <=> Propanoyl-CoA + CO2 + NADH + H+ (R00935, EC 1.2.1.27). Catalysed by malonate-semialdehyde dehydrogenase (acetylating) / methylmalonate-semialdehyde dehydrogenase: mmsA.
- (S)-Methylmalonate semialdehyde <=> L-3-Aminoisobutanoate. L-Alanine + (S)-Methylmalonate semialdehyde <=> Pyruvate + L-3-Aminoisobutanoate (R04187, EC 2.6.1.18). Catalysed by beta-alanine--pyruvate transaminase: PSTAB_0054.
- D-Phenylalanine <=> Phenylpyruvate. D-Phenylalanine + H2O + Quinone <=> Phenylpyruvate + Ammonia + Hydroquinone (R01374, EC 1.4.5.1). Catalysed by D-amino-acid dehydrogenase: dadA (PSTAB_0519), PSTAB_2091, PSTAB_4092.
- Phenylpyruvate <=> 2-Hydroxyphenylacetate. Phenylpyruvate + Oxygen <=> 2-Hydroxyphenylacetate + CO2 (R01372, EC 1.13.11.27). Catalysed by 4-hydroxyphenylpyruvate dioxygenase: PSTAB_0761.
- L-Phenylalanine <=> 2-Phenylacetamide. L-Phenylalanine + Oxygen <=> 2-Phenylacetamide + CO2 (R00698, EC 1.11.1.21). Catalysed by catalase-peroxidase: katG (PSTAB_1540).
- L-Phenylalanine <=> L-Tyrosine. Tetrahydrobiopterin + L-Phenylalanine + Oxygen <=> Dihydrobiopterin + L-Tyrosine + H2O (R01795, EC 1.14.16.1). Catalysed by phenylalanine-4-hydroxylase: phhA (PSTAB_3534).
- Mandelonitrile <=> Prunasin. Prunasin + H2O <=> Mandelonitrile + D-Glucose (R02558, EC 3.2.1.21). Catalysed by beta-glucosidase: bglX (PSTAB_2711).
- Prunasin <=> Amygdalin. Prunasin + D-Glucose <=> Amygdalin + H2O (R02985, EC 3.2.1.21). Catalysed by beta-glucosidase: bglX.
- Quercetin <=> Isoquercitrin. Isoquercitrin + H2O <=> Quercetin + beta-D-Glucose (R13065, EC 3.2.1.21). Catalysed by beta-glucosidase: bglX.
- 4-Coumaryl alcohol <=> p-Hydroxyphenyl lignin (R04007, EC 1.11.1.21). Catalysed by catalase-peroxidase: katG.
- Coniferyl alcohol <=> Guaiacyl lignin (R02596, EC 1.11.1.21). Catalysed by catalase-peroxidase: katG.
- Sinapyl alcohol <=> Syringyl lignin (R03919, EC 1.11.1.21). Catalysed by catalase-peroxidase: katG.
- Itaconate <=> Itaconyl-CoA. ATP + Itaconate + CoA <=> ADP + Orthophosphate + Itaconyl-CoA (R02404, EC 6.2.1.5). Catalysed by succinyl-CoA synthetase alpha subunit: sucC; succinyl-CoA synthetase beta subunit: sucC.
- Itaconate <=> Itaconyl-CoA. Succinyl-CoA + Itaconate <=> Succinate + Itaconyl-CoA (R02407, EC 2.8.3.-). Catalysed by itaconate CoA-transferase: PSTAB_1607.
- GTP <=> GMP. GTP + H2O <=> GMP + Diphosphate (R00426, EC 3.6.1.9). Catalysed by nucleoside triphosphate diphosphatase: mazG.
- GTP <=> Guanosine 3'-diphosphate 5'-triphosphate. ATP + GTP <=> AMP + Guanosine 3'-diphosphate 5'-triphosphate (R00429, EC 2.7.6.5). Catalysed by GTP diphosphokinase / guanosine-3',5'-bis(diphosphate) 3'-diphosphatase: spoT (PSTAB_0490).
- Guanosine 3'-diphosphate 5'-triphosphate <=> Guanosine 3',5'-bis(diphosphate). Guanosine 3'-diphosphate 5'-triphosphate + H2O <=> Guanosine 3',5'-bis(diphosphate) + Orthophosphate (R03409, EC 3.6.1.11, 3.6.1.40). Catalysed by exopolyphosphatase / guanosine-5'-triphosphate,3'-diphosphate pyrophosphatase: PSTAB_0578.
- Guanosine 3',5'-bis(diphosphate) <=> GDP. Guanosine 3',5'-bis(diphosphate) + H2O <=> GDP + Diphosphate (R00336, EC 3.1.7.2). Catalysed by GTP diphosphokinase / guanosine-3',5'-bis(diphosphate) 3'-diphosphatase: spoT.
- GDP <=> GTP. GTP + Pyruvate <=> GDP + Phosphoenolpyruvate (R00430, EC 2.7.1.40). Catalysed by pyruvate kinase: pykA, pykF.
- GTP <=> 3',5'-Cyclic GMP. GTP <=> 3',5'-Cyclic GMP + Diphosphate (R00434, EC 4.6.1.1). Catalysed by adenylate cyclase: PSTAB_2360; adenylate cyclase, class 1: cyaA (PSTAB_0552).
- Guanine <=> GMP. GMP + Diphosphate <=> Guanine + 5-Phospho-alpha-D-ribose 1-diphosphate (R01229, EC 2.4.2.22, 2.4.2.8). Catalysed by hypoxanthine phosphoribosyltransferase: PSTAB_3223; xanthine phosphoribosyltransferase: PSTAB_0524.
- Xanthine <=> Xanthosine 5'-phosphate. Xanthosine 5'-phosphate + Diphosphate <=> Xanthine + 5-Phospho-alpha-D-ribose 1-diphosphate (R02142, EC 2.4.2.22, 2.4.2.8). Catalysed by hypoxanthine phosphoribosyltransferase: PSTAB_3223; xanthine phosphoribosyltransferase: PSTAB_0524.
- Xanthosine 5'-phosphate <=> Xanthosine. Xanthosine 5'-phosphate + H2O <=> Xanthosine + Orthophosphate (R02719, EC 3.1.3.5). Catalysed by 5'-nucleotidase: ushA; 5'/3'-nucleotidase: surE.
- Xanthosine <=> Xanthine. Xanthosine + Orthophosphate <=> Xanthine + alpha-D-Ribose 1-phosphate (R02297, EC 2.4.2.1). Catalysed by purine/pyrimidine-nucleoside phosphorylase: yaiE.
- dGTP <=> dGMP. dGTP + H2O <=> dGMP + Diphosphate (R01855, EC 3.6.1.-). Catalysed by XTP/dITP diphosphohydrolase: PSTAB_1484, PSTAB_3934.
- dGTP <=> Deoxyguanosine. dGTP + H2O <=> Deoxyguanosine + Triphosphate (R01856, EC 3.1.5.1). Catalysed by dGTPase: PSTAB_1493, PSTAB_1546, PSTAB_2282.
- Deoxyguanosine <=> dGMP. dGMP + H2O <=> Deoxyguanosine + Orthophosphate (R01968, EC 3.1.3.5). Catalysed by 5'-nucleotidase: ushA; 5'/3'-nucleotidase: surE.
- GTP <=> dGTP. GTP + Formate <=> dGTP + CO2 + H2O (R11633, EC 1.1.98.6). Catalysed by ribonucleoside-triphosphate reductase (formate): PSTAB_3481.
- Dihydrofolate <=> Folate. Dihydrofolate + NAD+ <=> Folate + NADH + H+ (R02235, EC 1.5.1.3). Catalysed by dihydrofolate reductase: folA.
- Folate <=> Tetrahydrofolate. Tetrahydrofolate + 2 NAD+ <=> Folate + 2 NADH + 2 H+ (R00937, EC 1.5.1.3). Catalysed by dihydrofolate reductase: folA.
- Tetrahydrofolate <=> 10-Formyltetrahydrofolate. 10-Formyltetrahydrofolate + H2O <=> Formate + Tetrahydrofolate (R00944, EC 3.5.1.10). Catalysed by formyltetrahydrofolate deformylase: purU (PSTAB_1066).
- Folinic acid <=> 5,10-Methenyltetrahydrofolate. ATP + Folinic acid + H+ <=> ADP + Orthophosphate + 5,10-Methenyltetrahydrofolate (R02301, EC 6.3.3.2). Catalysed by 5-formyltetrahydrofolate cyclo-ligase: PSTAB_4039.
- Tetrahydrofolate <=> 10-Formyltetrahydrofolate. L-Methionyl-tRNA + 10-Formyltetrahydrofolate <=> Tetrahydrofolate + N-Formylmethionyl-tRNA (R03940, EC 2.1.2.9). Catalysed by methionyl-tRNA formyltransferase: PSTAB_0027.
- Tetrahydrofolate <=> 5,10-Methenyltetrahydrofolate. 5'-Phosphoribosylglycinamide + 5,10-Methenyltetrahydrofolate + H2O <=> 5'-Phosphoribosyl-N-formylglycinamide + Tetrahydrofolate (R04326, EC 2.1.2.2). Catalysed by phosphoribosylglycinamide formyltransferase 1: purN.
- Folate <=> Tetrahydrofolate. Tetrahydrofolate + 2 NADP+ <=> Folate + 2 NADPH + 2 H+ (R00940, EC 1.5.1.3). Catalysed by dihydrofolate reductase: folA.
- Dihydrofolate <=> Folate. Dihydrofolate + NADP+ <=> Folate + NADPH + H+ (R02236, EC 1.5.1.3). Catalysed by dihydrofolate reductase: folA.
- L-Methionine <=> Methanethiol. O-Acetyl-L-homoserine + Methanethiol <=> L-Methionine + Acetate (R00651, EC 2.5.1.49). Catalysed by O-acetylhomoserine (thiol)-lyase: metY (PSTAB_0605).
- Thiosulfate <=> Sulfite. Thiosulfate + Cyanide ion <=> Sulfite + Thiocyanate (R01931, EC 2.8.1.1). Catalysed by thiosulfate/3-mercaptopyruvate sulfurtransferase: PSTAB_1303, rhdA; thiosulfate sulfurtransferase: glpE (PSTAB_0618); thiosulfate sulfurtransferase: PSTAB_1553.
- P1,P4-Bis(5'-adenosyl)tetraphosphate <=> ADP. P1,P4-Bis(5'-adenosyl)tetraphosphate + H2O <=> 2 ADP (R00125, EC 3.6.1.41). Catalysed by bis(5'-nucleosyl)-tetraphosphatase (symmetrical): apaH (PSTAB_0619).
- AMP <=> Adenine. AMP + H2O <=> Adenine + D-Ribose 5-phosphate (R00182, EC 3.2.2.4). Catalysed by AMP nucleosidase: PSTAB_3703; pyrimidine/purine-5'-nucleotide nucleosidase: PSTAB_0164.
- Adenosine <=> Adenine. Adenosine + Orthophosphate <=> Adenine + alpha-D-Ribose 1-phosphate (R01561, EC 2.4.2.1). Catalysed by purine-nucleoside/S-methyl-5'-thioadenosine phosphorylase / adenosine deaminase: PSTAB_3607; purine/pyrimidine-nucleoside phosphorylase: yaiE.
- AMP <=> Adenine. AMP + Diphosphate <=> Adenine + 5-Phospho-alpha-D-ribose 1-diphosphate (R00190, EC 2.4.2.7). Catalysed by adenine phosphoribosyltransferase: PSTAB_1726.
- ATP <=> AMP. ATP + H2O <=> AMP + Diphosphate (R00087, EC 3.6.1.9). Catalysed by nucleoside triphosphate diphosphatase: mazG.
- ATP <=> 3',5'-Cyclic AMP. ATP <=> 3',5'-Cyclic AMP + Diphosphate (R00089, EC 4.6.1.1). Catalysed by adenylate cyclase: PSTAB_2360; adenylate cyclase, class 1: cyaA.
- 3',5'-Cyclic AMP <=> AMP. 3',5'-Cyclic AMP + H2O <=> AMP (R00191, EC 3.1.4.53). Catalysed by 3',5'-cyclic-AMP phosphodiesterase: PSTAB_3768.
- dATP <=> dADP. dATP + Pyruvate <=> dADP + Phosphoenolpyruvate (R01138, EC 2.7.1.40). Catalysed by pyruvate kinase: pykA, pykF.
- dADP <=> dAMP. ATP + dAMP <=> ADP + dADP (R01547, EC 2.7.4.3). Catalysed by adenylate kinase: PSTAB_2730.
- dAMP <=> Deoxyadenosine. dAMP + H2O <=> Deoxyadenosine + Orthophosphate (R02088, EC 3.1.3.5). Catalysed by 5'-nucleotidase: ushA; 5'/3'-nucleotidase: surE.
- ATP <=> dATP. ATP + Formate <=> dATP + CO2 + H2O (R11634, EC 1.1.98.6). Catalysed by ribonucleoside-triphosphate reductase (formate): PSTAB_3481.
- Cob(I)yrinate a,c diamide <=> Adenosyl cobyrinate a,c diamide. Cob(I)yrinate a,c diamide + ATP <=> Adenosyl cobyrinate a,c diamide + Triphosphate (R05220, EC 2.5.1.17). Catalysed by cob(I)alamin adenosyltransferase: PSTAB_0733, PSTAB_3205; cob(I)alamin adenosyltransferase: cobO.
- 1-(5'-Phosphoribosyl)-5-amino-4-imidazolecarboxamide <=> 5-Amino-4-imidazolecarboxyamide. 1-(5'-Phosphoribosyl)-5-amino-4-imidazolecarboxamide + Diphosphate <=> 5-Amino-4-imidazolecarboxyamide + 5-Phospho-alpha-D-ribose 1-diphosphate (R04378, EC 2.4.2.7). Catalysed by adenine phosphoribosyltransferase: PSTAB_1726.
- Hypoxanthine <=> Adenine. Adenine + H2O <=> Hypoxanthine + Ammonia (R01244, EC 3.5.4.2). Catalysed by adenine deaminase: PSTAB_3578.
- IMP <=> Hypoxanthine. IMP + Diphosphate <=> Hypoxanthine + 5-Phospho-alpha-D-ribose 1-diphosphate (R01132, EC 2.4.2.8). Catalysed by hypoxanthine phosphoribosyltransferase: PSTAB_3223.
- Dimethylallyl diphosphate <=> tRNA containing 6-isopentenyladenosine. Dimethylallyl diphosphate + tRNA adenine <=> Diphosphate + tRNA containing 6-isopentenyladenosine (R01122, EC 2.5.1.75). Catalysed by tRNA dimethylallyltransferase: miaA (PSTAB_3633).
- 3-Methyl-2-oxobutanoic acid <=> L-Valine. L-Valine + Pyruvate <=> 3-Methyl-2-oxobutanoic acid + L-Alanine (R01215, EC 2.6.1.66). Catalysed by alanine-synthesizing transaminase: yfbQ.
- 3-Methyl-2-oxobutanoic acid <=> L-Valine. L-Valine + H2O + NAD+ <=> 3-Methyl-2-oxobutanoic acid + Ammonia + NADH + H+ (R01434, EC 1.4.1.9). Catalysed by leucine dehydrogenase: PSTAB_0759.
- (S)-3-Methyl-2-oxopentanoic acid <=> L-Isoleucine. L-Isoleucine + NAD+ + H2O <=> (S)-3-Methyl-2-oxopentanoic acid + Ammonia + NADH + H+ (R02196, EC 1.4.1.9). Catalysed by leucine dehydrogenase: PSTAB_0759.
- D-Fructose <=> D-Fructose 6-phosphate. ATP + D-Fructose <=> ADP + D-Fructose 6-phosphate (R00760, EC 2.7.1.4). Catalysed by fructokinase: mtlZ (PSTAB_2074).
- D-Fructose 1-phosphate <=> Glycerone phosphate. D-Fructose 1-phosphate <=> Glycerone phosphate + D-Glyceraldehyde (R02568, EC 4.1.2.13). Catalysed by fructose-bisphosphate aldolase, class II: PSTAB_3877.
- D-Fructose 1-phosphate <=> D-Fructose 1,6-bisphosphate. ATP + D-Fructose 1-phosphate <=> ADP + D-Fructose 1,6-bisphosphate (R13203, EC 2.7.1.56). Catalysed by 1-phosphofructokinase: fruK (PSTAB_0890).
- D-Fructose <=> D-Fructose 1-phosphate. Protein N(pi)-phospho-L-histidine + D-Fructose <=> Protein histidine + D-Fructose 1-phosphate (R03232, EC 2.7.1.202). Catalysed by fructose PTS system EIIA component: fruB (PSTAB_0889); fructose PTS system EIIB component: fruA (PSTAB_0891).
- beta-D-Glucose <=> beta-D-Glucose 6-phosphate. ATP + beta-D-Glucose <=> ADP + beta-D-Glucose 6-phosphate (R01600, EC 2.7.1.2). Catalysed by glucokinase: PSTAB_2341, PSTAB_3471.
- CTP <=> CMP. CTP + H2O <=> CMP + Diphosphate (R00515, EC 3.6.1.9, 3.6.1.-). Catalysed by nucleoside triphosphate diphosphatase: mazG; nucleoside triphosphate pyrophosphatase: maf (PSTAB_0921).
